Reactions with no subsystem in an organism or community that the file does not name (part 8 of 9)
Subsystem of Ectocarpus_Saccharina_orthofinder (natJimenez/eukaryo_methods), a genome-scale metabolic model of an organism or community that the file does not name. It holds 1256 reactions and 2780 genes.

1070. 2,4-dienoyl-CoA reductase (RXN-7911)
   NADPH + H+ + a (2E,4E)-alkane-2,4-dienoyl-CoA → a (2E)-alkan-2-enoyl-CoA + NADP+  (cytosol)
   Genes: CBN75739.1

1071. RXN-7919
   S-(2-hydroxyacyl)glutathione + H2O → glutathione + a 2-hydroxy carboxylate  (cytosol)
   Genes: (CBJ29150.1) or (CBJ28354.1)

1072. histidinol dehydrogenase (RXN-8001)
   histidinol + 2 NAD+ + H2O → L-histidine + 2 NADH + 3 H+  (cytosol)
   Genes: (CBJ48793.1) or (CBJ33088.1) or (CBN78471.1)

1073. D-tryptophan:oxygen 2,3-oxidoreductase (decyclizing) (RXN-8664)
   D-tryptophan + oxygen → N-formyl-D-kynurenine  (cytosol)
   Genes: CBN76840.1

1074. glycine oxidase (RXN-8672)
   D-alanine + H2O + oxygen → hydrogen peroxide + pyruvate + ammonium  (cytosol)
   Genes: CBJ27273.1

1075. glycine oxidase (RXN-8673)
   oxygen + sarcosine + H2O → methylamine + hydrogen peroxide + glyoxylate  (cytosol)
   Genes: CBJ27273.1

1076. glycine oxidase (RXN-8674)
   H2O + H+ + N-ethylglycine + oxygen → ethylamine + glyoxylate + hydrogen peroxide  (cytosol)
   Genes: CBJ27273.1

1077. geranylgeranyl-bacteriopheophytin reductase (RXN-8794)
   NADPH + H+ + geranylgeranyl bacteriopheophytin → NADP+ + dihydrogeranylgeranyl bacteriopheophytin  (cytosol)
   Genes: CBJ30916.1

1078. dihydrogeranylgeranyl-bacteriopheophytin reductase (RXN-8795)
   dihydrogeranylgeranyl bacteriopheophytin + NADPH + H+ → tetrahydrogeranylgeranyl bacteriopheophytin + NADP+  (cytosol)
   Genes: CBJ30916.1

1079. tetrahydrogeranylgeranyl-bacteriopheophytin reductase (RXN-8796)
   H+ + NADPH + tetrahydrogeranylgeranyl bacteriopheophytin → bacteriopheophytin a + NADP+  (cytosol)
   Genes: CBJ30916.1

1080. 1-dodecanol-O-arachinoyltransferase (RXN-9356)
   1-dodecanol + icosanoyl-CoA ⇌ CoA + dodecyl icosanoate  (cytosol)
   Genes: (CBJ33242.1) or (CBN77837.1)

1081. monoamine oxidase (RXN-9598)
   a monoamine + H2O + oxygen + H+ → an aldehyde + a primary amine + hydrogen peroxide  (cytosol)
   Genes: CBJ28186.1

1082. Ammonia transport via diffusion (RXN-9615)
   ammonium [extracellular] → ammonium [cytosol]
   Genes: CBJ33604.1

1083. palmitoyl-CoA hydrolase (RXN-9626)
   myristoyl-CoA + H2O → H+ + myristate + CoA  (cytosol)
   Genes: CBN74729.1

1084. palmitoyl-CoA hydrolase (RXN-9628)
   decanoyl-CoA + H2O → H+ + decanoate + CoA  (cytosol)
   Genes: CBN74729.1

1085. palmitoyl-CoA hydrolase (RXN-9629)
   H2O + icosanoyl-CoA → CoA + H+ + arachidate  (cytosol)
   Genes: CBN74729.1

1086. lipoate--GcvH protein ligase (RXN0-1141)
   (R)-lipoate + [glycine cleavage system lipoyl-carrier protein]-L-lysine + ATP → AMP + diphosphate + a [glycine-cleavage complex H protein] N6-lipoyl-L-lysine + H+  (cytosol)
   Genes: CBN78869.1

1087. dihydrouridine synthase (RXN0-1281)
   H+ + a uridine in tRNA + NADPH → a 5,6-dihydrouridine in tRNA + NADP+  (cytosol)
   Genes: (CBJ49172.1) or (CBN77406.1) or (CBJ29860.1)

1088. ADP-ribose pyrophosphatase (RXN0-1441)
   ADP-D-ribose + H2O → 2 H+ + AMP + D-ribofuranose 5-phosphate  (cytosol)
   Genes: (CBN75488.1) or (CBJ26608.1) or (CBJ30137.1) or (CBN74569.1)

1089. XTP pyrophosphohydrolase (RXN0-1603)
   XTP + H2O → H+ + XMP + diphosphate  (cytosol)
   Genes: CBJ32694.1

1090. uracil-DNA glycosylase (RXN0-2584)
   a uracil in DNA + H2O → an apyrimidinic site in DNA + uracil  (cytosol)
   Genes: (CBJ30150.1) or (CBN78863.1)

1091. DNA-(apurinic or apyrimidinic site) lyase (RXN0-2601)
   a damaged DNA pyrimidine → an apyrimidinic site in DNA  (cytosol)
   Genes: (CBJ48484.1) or (CBN80007.1) or (CBN78453.1) or (CBJ29881.1) or (CBJ25517.1) or (CBJ48391.1) or (CBJ31456.1) or (CBJ29365.1) or (CBJ27505.1) or (CBN76988.1) or (CBJ27158.1)

1092. S-(hydroxymethyl)glutathione dehydrogenase (RXN0-276)
   S-(hydroxymethyl)glutathione + NAD+ ⇌ S-formylglutathione + NADH + H+  (cytosol)
   Genes: CBJ48774.1

1093. RXN0-4261
   a supercoiled duplex DNA + ATP + H2O → phosphate + a single stranded DNA + ADP  (cytosol)
   Genes: CBN79983.1

1094. RXN0-5021
   a single stranded DNA + a ribonucleoside triphosphate → an ssDNA/RNA primer hybrid + diphosphate  (cytosol)
   Genes: (CBJ27863.1) or (CBN79116.1) or (CBJ31626.1)

1095. NADH pyrophosphatase (RXN0-4401)
   H2O + NADH → AMP + reduced β-nicotinamide D-ribonucleotide + 2 H+  (cytosol)
   Genes: (CBJ32694.1) or (CBJ29960.1)

1096. N-ethylmaleimide reductase (RXN0-5101)
   H+ + N-ethylmaleimide + NADPH → N-ethylsuccinimide + NADP+  (cytosol)
   Genes: CBJ27570.1 and CBJ27572.1

1097. RXN0-5131
   an insertion sequence element IS30 ⇌ an insertion sequence IS30 with integrated transposon  (cytosol)
   Genes: CBN74917.1

1098. RXN0-5234
   DL-allothreonine → acetaldehyde + glycine  (cytosol)
   Genes: CBN75444.1

1099. RXN0-5395
   nigerose + H2O → 2 D-glucopyranose  (cytosol)
   Genes: (CBJ32424.1) or (CBN75543.1) or (CBJ27054.1)

1100. nucleoside-triphosphatase (RXN0-5462)
   GTP + H2O → GDP + H+ + phosphate  (cytosol)
   Genes: (CBJ25819.1) or (CBN78521.1) or (CBJ48312.1) or (CBJ30781.1) or (CBJ48981.1) or (CBJ27122.1) or (CBN78192.1) or (CBN78025.1) or (CBJ26927.1) or (CBN79434.1) or (CBJ25597.1) or (CBN78857.1) or (CBJ26589.1) or (CBJ29733.1) or (CBJ34064.1) or (CBN78680.1) or (CBJ30094.1) or (CBJ30911.1) or (CBN75086.1) or (CBN79844.1) or (CBJ25902.1) or (CBJ25570.1) or (CBJ49240.1) or (CBJ34262.1) or (CBJ49241.1) or (CBJ30475.1) or (CBN74485.1) or (CBJ32211.1) or (CBJ27165.1) or (CBJ26575.1) or (CBJ30701.1 and CBJ26064.1) or (CBJ26065.1 and CBN79445.1 and CBN79446.1) or (CBN78602.1) or (CBJ29591.1) or (CBJ28848.1) or (CBJ33858.1) or (CBJ26585.1) or (CBN76796.1) or (CBJ25692.1) or (CBJ31925.1) or (CBN79814.1) or (CBJ26118.1) or (CBJ31177.1) or (CBN76831.1) or (CBN78425.1) or (CBJ27797.1) or (CBN79706.1) or (CBJ28718.1) or (CBN75457.1) or (CBJ27995.1) or (CBJ33234.1) or (CBJ27601.1) or (CBJ26742.1 and CBJ26745.1) or (CBJ26510.1) or (CBN79862.1) or (CBN77857.2) or (CBJ32894.1 and CBJ32893.1) or (CBJ25859.1) or (CBN80029.1) or (CBN79839.1) or (CBJ26663.1) or (CBJ26063.1) or (CBJ33955.1 and CBN79175.2) or (CBN78033.1) or (CBJ30661.1) or (CBN80092.1) or (CBJ31567.1) or (CBJ48587.1) or (CBJ32357.1) or (CBN74474.1) or (CBN76624.1) or (CBN77260.1) or (CBN77100.1) or (CBJ32924.1) or (CBJ28050.1) or (CBN76266.1) or (CBJ28871.1) or (CBJ26156.1) or (CBJ29027.1) or (CBJ27171.1) or (CBJ33238.1) or (CBN75205.1) or (CBJ28849.1) or (CBJ30814.1) or (CBJ27565.1) or (CBN75259.1) or (CBJ30961.1) or (CBJ27020.1) or (CBN78353.1) or (CBJ48361.1) or (CBJ28373.1) or (CBJ27593.1) or (CBN75025.1) or (CBJ27150.1) or (CBJ32365.1) or (CBJ27994.1) or (CBN74258.1) or (CBJ25788.1) or (CBN79102.1) or (CBJ27655.1) or (CBN76877.1) or (CBN79295.1) or (CBJ28361.1) or (CBJ26121.1) or (CBJ27612.1) or (CBN74313.1) or (CBJ25495.1 and CBN78377.1) or (CBJ27952.1) or (CBN77005.1) or (CBN74772.1) or (CBJ27144.1) or (CBN74320.1 and CBJ29538.1 and CBJ26196.1 and CBN74750.1 and CBN74283.1) or (CBJ31108.1) or (CBN77136.1) or (CBJ28289.1) or (CBJ32786.1 and CBN78607.1) or (CBN74673.1) or (CBN76739.1) or (CBN76903.1) or (CBN79787.1) or (CBN78840.1) or (CBJ28140.1) or (CBJ48622.1 and CBJ48621.1 and CBJ48613.1 and CBJ48612.1 and CBJ48593.1 and CBJ48597.1) or (CBJ33547.1) or (CBN77321.1) or (CBN74323.1) or (CBJ31616.1) or (CBJ26647.1) or (CBN76937.1) or (CBN76032.1) or (CBN75957.1) or (CBJ27152.1) or (CBJ27872.1) or (CBJ26357.1) or (CBJ27307.1) or (CBN78455.1) or (CBN75115.1) or (CBJ30822.1) or (CBJ30400.1) or (CBN74787.1) or (CBN74507.1) or (CBJ48318.1) or (CBJ48818.1 and CBJ33450.1 and CBJ48817.1) or (CBJ31815.1) or (CBN75372.1) or (CBN77758.1) or (CBN79234.1) or (CBJ26920.1) or (CBN79482.1) or (CBN77321.1) or (CBN77326.1) or (CBN74697.1) or (CBN76837.1) or (CBN78300.1) or (CBN75194.1) or (CBJ26833.1) or (CBJ32464.1) or (CBJ32298.1) or (CBJ26987.1) or (CBN80234.1) or (CBN77580.1) or (CBN79437.1) or (CBN75345.1) or (CBJ33833.1) or (CBN76186.1) or (CBJ26800.1) or (CBJ27873.1) or (CBJ31760.1) or (CBJ27499.1) or (CBJ29998.1) or (CBN74062.1) or (CBN73972.1) or (CBJ31545.1) or (CBJ27082.1) or (CBJ32638.1) or (CBJ33128.1) or (CBJ25673.1) or (CBJ25619.1) or (CBN74492.1) or (CBN77092.1) or (CBJ26730.1) or (CBN78506.1) or (CBJ29271.1) or (CBJ26130.1) or (CBN78159.1) or (CBN77892.1) or (CBN74466.1) or (CBJ28578.1) or (CBJ27084.1) or (CBJ27203.1) or (CBJ26936.1) or (CBJ29357.1) or (CBN75290.1) or (CBN76895.1) or (CBJ27348.1) or (CBJ30689.1) or (CBJ49006.1) or (CBJ29565.1) or (CBJ29114.1) or (CBJ48508.1) or (CBN73777.1) or (CBN79121.1) or (CBN79286.2) or (CBN77215.1) or (CBJ49060.1) or (CBJ26708.1) or (CBJ31872.1) or (CBJ26151.1) or (CBN76611.1) or (CBN74483.1) or (CBJ27444.1) or (CBJ26095.1) or (CBJ27342.1) or (CBJ32786.1 and CBN78607.1) or (CBJ48998.1) or (CBN80114.1) or (CBN80058.1) or (CBJ32214.1) or (CBJ31561.1) or (CBJ26300.1) or (CBJ27260.1) or (CBN79143.1) or (CBJ27291.1) or (CBJ30653.1) or (CBN76113.1) or (CBN75187.1) or (CBJ27280.1) or (CBN79631.1) or (CBJ26283.1) or (CBJ31346.1) or (CBJ29803.1) or (CBN80058.1) or (CBN78321.1) or (CBN77858.1) or (CBN75652.1) or (CBN79008.1) or (CBN77163.1) or (CBJ33475.1) or (CBN73971.1 and CBN73968.1) or (CBN77095.1) or (CBN75774.1) or (CBJ31982.1) or (CBJ30657.1) or (CBJ27936.1) or (CBN74702.1) or (CBJ32379.1) or (CBJ26119.1) or (CBN75240.1) or (CBJ30823.1) or (CBJ32212.1) or (CBN78685.1) or (CBN75560.1) or (CBN74031.1) or (CBN74093.1) or (CBJ32786.1 and CBN78607.1) or (CBJ33348.1) or (CBN79685.1) or (CBN76817.1) or (CBJ28876.1) or (CBN80233.1) or (CBN74305.1) or (CBJ27270.1) or (CBJ27761.1) or (CBJ30201.1) or (CBJ33278.1) or (CBJ32838.1) or (CBN75594.1) or (CBN74574.1) or (CBJ26838.1) or (CBN74042.1) or (CBJ33718.1) or (CBN77086.1) or (CBN77891.1 and CBN77893.1) or (CBJ29784.1) or (CBN76802.1) or (CBJ29700.1) or (CBJ31903.1) or (CBN77992.1) or (CBJ32786.1 and CBN78607.1) or (CBJ29839.1) or (CBN77053.1) or (CBJ29130.1) or (CBN78490.1) or (CBN76984.1) or (CBN76021.1) or (CBJ31305.1) or (CBN74720.1) or (CBN76232.1) or (CBJ30645.1) or (CBJ32993.1) or (CBJ29680.1) or (CBN76650.1) or (CBJ33298.1) or (CBJ33553.1) or (CBJ26475.1) or (CBN75857.1) or (CBN78084.1) or (CBJ28419.1) or (CBJ33628.1) or (CBJ31874.1) or (CBN73838.1) or (CBJ30035.1) or (CBN76659.1) or (CBN74882.1) or (CBN74377.1) or (CBJ30606.1) or (CBN77726.1) or (CBN75577.1) or (CBJ28419.1) or (CBJ27073.1) or (CBJ28157.1) or (CBN79428.1) or (CBJ49229.1) or (CBN76011.1) or (CBJ29784.1) or (CBJ33219.1) or (CBN77052.1) or (CBN75519.1 and CBJ28936.1 and CBJ28935.1) or (CBN79257.1) or (CBN75378.1) or (CBN77688.1) or (CBN78716.1) or (CBJ28827.1) or (CBN75362.1) or (CBJ27784.1) or (CBN76883.1) or (CBJ30358.1) or (CBJ29090.1) or (CBN78360.1) or (CBJ29275.1) or (CBN75367.1) or (CBN77892.1) or (CBJ31458.1) or (CBJ28829.1) or (CBJ31428.1) or (CBN73860.1) or (CBN75449.1) or (CBN79332.1 and CBN74726.1 and CBJ30507.1) or (CBN73878.1) or (CBN76550.1) or (CBN78074.1) or (CBJ26719.1) or (CBJ25567.1) or (CBJ26742.1 and CBJ26745.1) or (CBJ25912.1) or (CBJ49181.1) or (CBJ26477.1) or (CBN79392.1) or (CBN75554.1) or (CBJ49194.1) or (CBN78883.1) or (CBN74581.1 and CBN74589.1) or (CBN78452.1) or (CBN74608.1) or (CBN76517.1) or (CBN79742.1) or (CBJ31562.1 and CBN77159.1 and CBJ26246.1 and CBN79778.1 and CBJ48972.1 and CBN75798.1) or (CBN75296.1) or (CBJ26552.1) or (CBN79954.1 and CBN79962.1) or (CBJ48399.1) or (CBN75609.1) or (CBJ32236.1) or (CBJ29052.1) or (CBJ29115.1) or (CBN76032.1) or (CBJ25832.1) or (CBN73914.1) or (CBN77149.1) or (CBN74939.1) or (CBN74428.1) or (CBN75722.1) or (CBJ48650.1) or (CBJ32499.1) or (CBJ30272.1) or (CBJ29212.1) or (CBJ26207.1 and CBN75740.1 and CBJ25713.1 and CBJ32850.1 and CBN74851.1 and CBJ32852.1 and CBJ25715.1 and CBJ25655.1 and CBJ25719.1) or (CBJ34159.1) or (CBJ30064.1) or (CBJ31339.1) or (CBN74879.1) or (CBN78456.1) or (CBN74235.1) or (CBJ26829.1) or (CBN74576.1) or (CBN75784.1) or (CBJ26628.1) or (CBJ48633.1) or (CBJ32550.1) or (CBJ28622.1) or (CBJ27624.1) or (CBJ48791.1) or (CBN77626.1 and CBJ32504.1 and CBN77627.1 and CBJ32503.1) or (CBN79208.1) or (CBN74473.1) or (CBN77088.1) or (CBN78387.1) or (CBN79051.1) or (CBJ48963.1) or (CBN78370.1) or (CBN74178.1) or (CBJ26334.1) or (CBN77287.1) or (CBN77626.1 and CBJ32504.1 and CBN77627.1 and CBJ32503.1) or (CBJ49249.1) or (CBN78127.1) or (CBN77890.1) or (CBN74494.1) or (CBN75097.1) or (CBJ27603.1) or (CBJ26371.1) or (CBN79676.1) or (CBN74276.1) or (CBJ48697.1) or (CBN79513.1) or (CBN79868.1) or (CBJ26876.1) or (CBN77173.1) or (CBJ25495.1 and CBN78377.1) or (CBJ32567.1) or (CBJ26144.1) or (CBJ27512.1) or (CBN76558.1) or (CBN76008.1) or (CBJ27386.1) or (CBN77859.1) or (CBN75110.1) or (CBN77321.1) or (CBN79983.1) or (CBJ49156.1) or (CBJ48590.1) or (CBJ28531.1) or (CBN76190.1) or (CBJ25862.1) or (CBN73875.1) or (CBJ32863.1) or (CBJ26203.1) or (CBJ49262.1) or (CBN77581.1) or (CBJ31111.1) or (CBJ26996.1) or (CBN76493.1) or (CBJ29096.1) or (CBJ29188.1) or (CBN78973.1) or (CBN75303.1) or (CBN75874.1) or (CBJ28124.1) or (CBJ28362.1) or (CBJ31756.1) or (CBN74047.1) or (CBN76905.1) or (CBJ27771.1) or (CBJ29378.1) or (CBN77321.1) or (CBN78038.1) or (CBJ26378.1) or (CBN79938.1) or (CBJ27669.1) or (CBN78243.1) or (CBJ27911.1) or (CBJ29277.1) or (CBN75858.1) or (CBJ26643.1) or (CBJ28278.1) or (CBN79021.1) or (CBN79972.1) or (CBJ33632.1) or (CBJ32751.1) or (CBJ26106.1) or (CBJ27141.1) or (CBJ29567.1) or (CBJ26524.1) or (CBJ29507.1) or (CBJ27456.1) or (CBJ32786.1 and CBN78607.1) or (CBJ30470.1) or (CBN76243.1) or (CBJ26881.1) or (CBJ27989.1) or (CBN80223.1) or (CBJ32625.1) or (CBN76508.1) or (CBJ30041.1) or (CBJ28782.1) or (CBJ31189.1) or (CBJ30850.1) or (CBN77357.1) or (CBJ30495.1) or (CBJ30328.1) or (CBJ48913.1) or (CBJ32986.1) or (CBJ30697.1) or (CBJ32462.1) or (CBJ30228.1 and CBN76228.1) or (CBN79305.1) or (CBJ27673.1) or (CBN78950.1) or (CBJ28902.1) or (CBJ32861.1) or (CBJ28184.1 and CBN77373.1 and CBN77378.1) or (CBJ30889.1) or (CBJ27509.1) or (CBJ31735.1) or (CBJ48935.1) or (CBN79440.1) or (CBJ31562.1 and CBN77159.1 and CBJ26246.1 and CBN79778.1 and CBJ48972.1 and CBN75798.1) or (CBJ29923.1) or (CBJ25903.1) or (CBN73796.1) or (CBJ30754.1) or (CBN79493.1) or (CBJ25951.1) or (CBN76951.1) or (CBN75887.1) or (CBJ49083.1) or (CBJ31095.1) or (CBN74280.1) or (CBN80058.1) or (CBN77304.1) or (CBN75783.1) or (CBJ29342.1) or (CBJ30684.1) or (CBN76263.1) or (CBJ28568.1 and CBJ28571.1) or (CBN75519.1 and CBJ28936.1 and CBJ28935.1) or (CBJ32858.1) or (CBN75595.1) or (CBN74032.1) or (CBJ29252.1) or (CBN77168.1) or (CBJ25917.1) or (CBJ31092.1) or (CBJ26648.1) or (CBN78489.1) or (CBN77943.1) or (CBJ32685.1) or (CBJ30613.1) or (CBJ25864.1) or (CBN80058.1) or (CBJ29151.1) or (CBN75373.1) or (CBN75206.1) or (CBN79743.1) or (CBJ28298.1) or (CBN74933.1) or (CBN79195.1) or (CBN77668.1) or (CBJ27657.1) or (CBN77050.1) or (CBN73880.1) or (CBJ30963.1) or (CBJ26772.1) or (CBJ32297.1) or (CBJ32894.1 and CBJ32893.1) or (CBN78439.1) or (CBN76847.1) or (CBN76986.1) or (CBJ32765.1 and CBJ32766.1 and CBJ32723.1) or (CBN75628.1) or (CBN78811.1) or (CBN78974.1) or (CBN74577.1) or (CBN74497.1) or (CBJ30312.1) or (CBN79280.1 and CBN74034.1) or (CBJ30840.1) or (CBJ48854.1) or (CBJ30869.1) or (CBN77322.1 and CBN77323.1) or (CBN77321.1) or (CBJ33353.1) or (CBN74721.1) or (CBN75041.1) or (CBJ29840.1) or (CBN74782.1) or (CBN76245.1) or (CBN79847.1) or (CBJ28010.1) or (CBJ30138.1) or (CBJ28881.1) or (CBN74788.1) or (CBJ26499.1) or (CBN74044.1) or (CBJ25613.1) or (CBN74395.1) or (CBN76972.1) or (CBJ32599.1) or (CBJ25582.1) or (CBJ30729.1) or (CBJ30797.1) or (CBJ27232.1) or (CBJ26788.1) or (CBN75893.1) or (CBJ25904.1) or (CBJ26322.1) or (CBJ27256.1) or (CBJ26145.1) or (CBJ26444.1)

1101. 1-acylglycerol-3-phosphate O-acyltransferase (RXN0-5514)
   a 2,3,4-saturated fatty acyl-[acp] + a 2,3,4-saturated 2-lysophosphatidate → a holo-[acyl-carrier protein] + a 1,2-diacyl-sn-glycerol 3-phosphate  (cytosol)
   Genes: (CBN75121.1) or (CBN75188.1) or (CBN78066.1) or (CBJ29775.1) or (CBN79068.1) or (CBJ26621.1) or (CBJ33474.1) or (CBJ26656.1) or (CBJ27128.1) or (CBN75175.1)

1102. dihydroorotate dehydrogenase (RXN0-6491)
   a ubiquinone + (S)-dihydroorotate → an ubiquinol + orotate  (cytosol)
   Genes: CBN76520.1

1103. ribonuclease (RXN0-6524)
   RNase II poly-A substrate mRNA + H2O → AMP + RNase II substrate with no poly-A tail  (cytosol)
   Genes: CBN74638.1

1104. RNase BN exoribonuclease (RXN0-6525)
   H2O + mutated tRNA → a nucleoside 5'-monophosphate  (cytosol)
   Genes: CBN74638.1

1105. phospholipase A2 (RXN0-6725)
   an L-1-phosphatidylethanolamine + H2O → a fatty acid + a 1-acyl 2-lyso-phosphatidylethanolamine + H+  (cytosol)
   Genes: (CBJ25464.1) or (CBJ31159.1 and CBJ26519.1 and CBJ28439.1 and CBJ29373.1 and CBJ28428.1 and CBN79932.1) or (CBN79130.1) or (CBN76643.1) or (CBN79068.1) or (CBN77084.1) or (CBJ26656.1) or (CBN75175.1)

1106. phosphatidylcholine 1-acylhydrolase (RXN0-6952)
   an L-1-phosphatidylethanolamine + H2O → a fatty acid + a 2-acyl-1-lyso-phosphatidylethanolamine + H+  (cytosol)
   Genes: (CBN75717.1) or (CBJ25464.1) or (CBN77733.1)

1107. oxidized nucleoside triphosphate pyrophosphohydrolase (RXN0-6957)
   H2O + 2-hydroxy-dATP → 2-hydroxy-dAMP + diphosphate + H+  (cytosol)
   Genes: CBN75609.1

1108. cytosolic dipeptidase (RXN0-6974)
   glycyl-L-methionine + H2O → glycine + L-methionine  (cytosol)
   Genes: CBJ32706.1

1109. cytosolic dipeptidase (RXN0-6975)
   L-alanyl-L-aspartate + H2O → L-alanine + L-aspartate  (cytosol)
   Genes: CBJ32706.1

1110. cytosolic dipeptidase (RXN0-6976)
   H2O + L-alanyl-L-glutamine → L-glutamine + L-alanine  (cytosol)
   Genes: CBJ32706.1

1111. cytosolic dipeptidase (RXN0-6977)
   H2O + L-alanyl-glycine → L-alanine + glycine  (cytosol)
   Genes: CBJ32706.1

1112. cytosolic dipeptidase (RXN0-6978)
   H2O + L-alanyl-L-histidine → L-histidine + L-alanine  (cytosol)
   Genes: CBJ32706.1

1113. cytosolic dipeptidase (RXN0-6979)
   L-alanyl-L-leucine + H2O → L-alanine + L-leucine  (cytosol)
   Genes: CBJ32706.1

1114. cytosolic dipeptidase (RXN0-6980)
   L-alanyl-L-threonine + H2O → L-threonine + L-alanine  (cytosol)
   Genes: CBJ32706.1

1115. RXN-14249
   L-threonine + NAD+ → aminoacetone + CO2 + NADH  (cytosol)
   Genes: CBJ25487.1

1116. cytosolic dipeptidase (RXN0-6982)
   glycyl-L-asparagine + H2O → glycine + L-asparagine  (cytosol)
   Genes: CBJ32706.1

1117. cytosolic dipeptidase (RXN0-6983)
   glycyl-L-glutamine + H2O → L-glutamine + glycine  (cytosol)
   Genes: CBJ32706.1

1118. cytosolic dipeptidase (RXN0-6984)
   glycyl-L-glutamate + H2O → glycine + L-glutamate  (cytosol)
   Genes: CBJ32706.1

1119. cytosolic dipeptidase (RXN0-6985)
   H2O + L-methionyl-L-alanine dipeptide → L-methionine + L-alanine  (cytosol)
   Genes: CBJ32706.1

1120. cytosolic dipeptidase (RXN0-6987)
   glycyl-L-aspartate + H2O → L-aspartate + glycine  (cytosol)
   Genes: CBJ32706.1

1121. cytosolic dipeptidase (RXN0-6988)
   H2O + glycyl-L-proline → L-proline + glycine  (cytosol)
   Genes: CBJ32706.1

1122. long-chain fatty acid-CoA ligase (RXN0-7238)
   ATP [cytosol] + CoA [cytosol] + cis-vaccenate [extracellular] + H+ [extracellular] → diphosphate [cytosol] + AMP [cytosol] + cis-vaccenoyl-CoA [cytosol] + H+ [cytosol]
   Genes: (CBN78354.1) or (CBJ27350.1) or (CBJ33606.1) or (CBJ32561.1) or (CBJ33608.1)

1123. oleoyl-CoA synthetase (RXN0-7239)
   CoA [cytosol] + H+ [extracellular] + oleate [extracellular] + ATP [cytosol] → H+ [cytosol] + oleoyl-CoA [cytosol] + AMP [cytosol] + diphosphate [cytosol]
   Genes: (CBN78354.1) or (CBJ27350.1) or (CBJ33606.1) or (CBJ32561.1) or (CBJ33608.1)

1124. palmitoleoyl-CoA synthetase (RXN0-7248)
   ATP [cytosol] + palmitoleate [extracellular] + CoA [cytosol] + H+ [extracellular] → AMP [cytosol] + palmitoleoyl-CoA [cytosol] + diphosphate [cytosol] + H+ [cytosol]
   Genes: (CBN78354.1) or (CBJ27350.1) or (CBJ33606.1) or (CBJ32561.1) or (CBJ33608.1)

1125. protochlorophyllide oxidoreductase (RXN1F-10)
   protochlorophyllide a + NADPH + H+ + hν → chlorophyllide a + NADP+  (cytosol)
   Genes: (CBN79181.1) or (CBJ31888.1)

1126. chlorophyllide a oxygenase [overall] (RXN-13398)
   2 NADPH + chlorophyllide a + 2 oxygen + 2 H+ → 2 NADP+ + chlorophyllide b + 3 H2O  (cytosol)
   Genes: (CBN79000.1 and CBN78998.1 and CBN78999.1) or (CBJ31116.1) or (CBN75826.1) or (CBN75826.1)

1127. chlorophyllide b:geranyl-geranyl diphosphate geranyl-geranyltransferase (RXN-7673)
   chlorophyllide b + geranylgeranyl diphosphate + 2 H+ ⇌ geranylgeranyl chlorophyll b + diphosphate  (cytosol)
   Genes: CBJ27235.1

1128. 3,8-divinyl protochlorophyllide a 8-vinyl-reductase (NADPH) (RXN1F-72)
   protochlorophyllide a + NADP+ ⇌ 3,8-divinyl protochlorophyllide a + H+ + NADPH  (cytosol)
   Genes: CBJ30364.1

1129. 3-oxoacyl-[acyl-carrier-protein] synthase (RXN1G-460)
   icosanoyl-CoA + a malonyl-[acp] + H+ ⇌ CoA + a 3-oxo-behenoyl-[acp] + CO2  (cytosol)
   Genes: (CBN77121.1) or (CBN77814.1) or (CBN77813.1) or (CBN76727.1) or (CBJ32396.1) or (CBN76919.1)

1130. 3-oxo-behenoyl-[acyl-carrier protein] reductase (RXN1G-157)
   NADPH + a 3-oxo-behenoyl-[acp] + H+ → a (3R)-3-hydroxybehenoyl-[acp] + NADP+  (cytosol)
   Genes: (CBJ48414.1) or (CBN78841.1) or (CBN78054.1)

1131. rxn02885 (RXN1K-87)
   (2Z,4Z)-2-hydroxyhepta-2,4-dienedioate → (4Z)-2-oxohept-4-enedioate  (cytosol)
   Genes: (CBN76759.1) or (CBJ29156.1)

1132. 3-beta-hydroxy-delta5-steroid dehydrogenase (RXN66-350)
   17-α-hydroxypregnenolone + NAD+ ⇌ pregn-5-ene-3,20-dione-17-ol + NADH + H+  (cytosol)
   Genes: (CBJ29194.1) or (CBN77708.1) or (CBN76510.1) or (CBN78806.1) or (CBJ31843.1) or (CBJ29234.1) or (CBJ25704.1) or (CBJ34065.1) or (CBJ32666.1) or (CBJ26638.1) or (CBJ49045.1) or (CBN74033.1) or (CBN75163.1) or (CBN78906.1) or (CBN79009.2)

1133. pristanoyl-CoA ligase (RXN66-484)
   ATP + pristanate + CoA → diphosphate + pristanoyl-CoA + AMP  (cytosol)
   Genes: (CBN78354.1) or (CBJ27350.1) or (CBJ33606.1) or (CBJ32561.1) or (CBJ33608.1)

1134. diacylglycerol cholinephosphotransferase (RXN66-578)
   CDP-choline + 1,2-dipalmitoylglycerol → 1,2-dipalmitoyl-phosphatidylcholine + CMP + H+  (cytosol)
   Genes: (CBN74923.1) or (CBJ25991.1)

1135. RXN8J2-139
   a [protein]-Nω-phospho-L-arginine + H2O ⇌ phosphate + a [protein]-L-arginine  (cytosol)
   Genes: CBJ48410.1

1136. NAD+—protein-arginine ADP-ribosyltransferase (2.4.2.31-RXN)
   a [protein]-L-arginine + NAD+ ⇌ nicotinamide + H+ + a protein-Nω-(ADP-D-ribosyl)-L-arginine  (cytosol)
   Genes: CBJ27025.1

1137. NAD+ ADP-ribosyltransferase (NAD+-ADP-RIBOSYLTRANSFERASE-RXN)
   an ADP-D-ribosyl acceptor + NAD+ ⇌ nicotinamide + H+ + an ADP-D-ribosyl acceptor  (cytosol)
   Genes: (CBN75142.1 and CBN75141.1) or (CBJ29282.1) or (CBN75069.1) or (CBJ25519.1) or (CBN75143.1) or (CBJ31729.1 and CBJ27951.1) or (CBN75637.1) or (CBN80079.1 and CBN75144.1 and CBN80081.1)

1138. [protein]-L-arginine ω-N-methyltransferase (RXN-16889)
   S-adenosyl-L-methionine + a [protein]-L-arginine → S-adenosyl-L-homocysteine + [protein]-Nω-methyl-L-arginine + H+  (cytosol)
   Genes: (CBN76855.1) or (CBN79024.1) or (CBJ29562.1) or (CBN76553.1) or (CBN78601.1) or (CBN76588.1) or (CBJ28872.1) or (CBJ29070.1) or (CBN78741.1)

1139. [protein]-ω-NG-methyl-arginine ω-N-methyltransferase (RXN-16891)
   [protein]-Nω-methyl-L-arginine + S-adenosyl-L-methionine → S-adenosyl-L-homocysteine + H+ + [protein]-Nω,Nω-dimethyl-L-arginine  (cytosol)
   Genes: (CBN79024.1) or (CBJ29562.1) or (CBN78601.1) or (CBN76553.1) or (CBN76588.1)

1140. [protein]-ω-NG-methyl-arginine N'-methyltransferase (RXN-16892)
   S-adenosyl-L-methionine + [protein]-Nω-methyl-L-arginine → S-adenosyl-L-homocysteine + [protein]-Nω,N'ω-dimethyl-L-arginine + H+  (cytosol)
   Genes: (CBN78741.1) or (CBN76855.1)

1141. methylthioalkylmalate dehydrogenase (RXNQT-4165)
   3-[(3'-methylthio)propyl]malate + NAD+ → 6-(methylthio)-2-oxohexanoate + CO2 + NADH  (cytosol)
   Genes: CBJ48759.1

1142. methylthioalkylmalate dehydrogenase (RXNQT-4168)
   3-[(4'-methylthio)butyl]malate + NAD+ → 7-(methylthio)-2-oxoheptanoate + CO2 + NADH  (cytosol)
   Genes: CBJ48759.1

1143. methylthioalkylmalate dehydrogenase (RXNQT-4171)
   3-[(5'-methylthio)pentyl]malate + NAD+ → 8-(methylthio)-2-oxooctanoate + CO2 + NADH  (cytosol)
   Genes: CBJ48759.1

1144. methylthioalkylmalate dehydrogenase (RXNQT-4174)
   3-[(6'-methylthio)hexyl]malate + NAD+ → 9-(methylthio)-2-oxononanoate + CO2 + NADH  (cytosol)
   Genes: CBJ48759.1

1145. methylthioalkylmalate dehydrogenase (RXNQT-4178)
   3-[(7'-methylthio)heptyl]malate + NAD+ → 10-(methylthio)-2-oxodecanoate + CO2 + NADH  (cytosol)
   Genes: CBJ48759.1

1146. carboxylic ester hydrolase (RXNQT-4366)
   methylsalicylate + H2O → methanol + salicylate + H+  (cytosol)
   Genes: (CBN76593.1) or (CBJ31244.1) or (CBJ30869.1) or (CBJ48764.1) or (CBJ30957.1) or (CBJ30202.1) or (CBN79130.1) or (CBN78325.1) or (CBJ32088.1) or (CBJ27921.1) or (CBN74078.1) or (CBJ31410.1) or (CBJ27550.1) or (CBJ26711.1) or (CBJ29381.1) or (CBN76800.1) or (CBJ30395.1) or (CBN78705.1) or (CBJ29802.1) or (CBN74078.1) or (CBJ31154.1) or (CBJ33425.1) or (CBN74078.1) or (CBJ32583.1) or (CBN78585.1) or (CBN80107.1) or (CBN76643.1) or (CBJ31409.1) or (CBN79068.1) or (CBJ26083.1) or (CBJ48443.1) or (CBJ25464.1) or (CBN79197.1) or (CBN76735.1) or (CBN76952.1) or (CBJ33720.1) or (CBN74078.1) or (CBN77689.1 and CBN77690.1) or (CBJ28592.1) or (CBJ27099.1) or (CBN77148.1) or (CBJ28708.1) or (CBN77563.1) or (CBN79984.1) or (CBN75717.1) or (CBN76206.1) or (CBJ29232.1 and CBJ27481.1) or (CBN74406.1) or (CBJ29520.1) or (CBJ26783.1) or (CBJ27027.1) or (CBN75175.1) or (CBJ32713.1) or (CBN76985.1) or (CBJ33755.1) or (CBN74863.1) or (CBJ48526.1) or (CBN78501.1) or (CBN74101.1 and CBN74082.1) or (CBJ31846.1) or (CBJ26656.1) or (CBN75348.1) or (CBN77916.1) or (CBJ32052.1) or (CBN77084.1) or (CBJ32519.1) or (CBJ28929.1) or (CBJ27056.1) or (CBN74078.1) or (CBJ32878.1) or (CBN77896.1) or (CBN74078.1) or (CBN77733.1) or (CBJ30266.1)

1147. (S)-2-hydroxy-acid oxidase (S-2-HYDROXY-ACID-OXIDASE-RXN)
   oxygen + an (S)-2-hydroxyacid → hydrogen peroxide + a 2-oxo carboxylate  (cytosol)
   Genes: (CBJ25884.1) or (CBN74053.1) or (CBN74797.1) or (CBJ48765.1)

1148. D sorbitol dehydrogenase  D fructose producing (SBTD_D2), EC 1.1.1.14, 1.1.1.15
   NADH + H+ + D-fructose → D-sorbitol + NAD+  (cytosol)
   Genes: CBJ49100.1

1149. 7,8-dihydrobiopterin:NADP+ oxidoreductase (SEPIAPTERIN-REDUCTASE-RXN)
   L-erythro-7,8-dihydrobiopterin + NADP+ ⇌ sepiapterin + NADPH + H+  (cytosol)
   Genes: CBJ49171.1

1150. sphinganine 1-phosphate aldolase (SGPL11)
   sphinganine 1-phosphate → palmitaldehyde + O-phosphoethanolamine  (cytosol)
   Genes: (CBN78458.1) or (CBJ31196.1)

1151. aldehyde dehydrogenase (NAD) (RXN-16655)
   palmitaldehyde + NAD+ + H2O → NADH + palmitate + 2 H+  (cytosol)
   Genes: (CBN74996.1) or (CBN79171.1) or (CBJ33402.1) or (CBJ26967.1) or (CBJ33263.1) or (CBJ32109.1) or (CBJ33088.1) or (CBJ25555.1)

1152. phosphocholine phosphatase (RXN-7948)
   H2O + O-phosphoethanolamine → phosphate + ethanolamine  (cytosol)
   Genes: CBN78298.1

1153. succinate-semialdehyde:NAD+ oxidoreductase, mitochondria (SSNOm)
   NAD+ + succinate semialdehyde + H2O → NADH + 2 H+ + succinate  (mitochondrion)
   Genes: CBJ25555.1

1154. TriGlyceride Lipase (STEROL-ESTERASE-RXN)
   H2O + a steryl-ester → H+ + a fatty acid + a sterol  (cytosol)
   Genes: (CBN75175.1) or (CBJ32519.1)

1155. O-Succinyl-L-homoserine succinate-lyase (adding cysteine), cytosol (SUCHMSSELCYSL), EC 2.5.1.48
   L-selenocysteine + O-succinyl-L-homoserine → L-selenocystathionine + succinate  (cytosol)
   Genes: CBN75996.1

1156. O-Succinyl-L-homoserine succinate-lyase (adding cysteine), chloroplast (SUCHMSSELCYSLh), EC 2.5.1.48
   O-succinyl-L-homoserine + L-selenocysteine → L-selenocystathionine + succinate  (chloroplast)
   Genes: CBN75996.1

1157. sugar-phosphatase (SUGAR-PHOSPHATASE-RXN)
   H2O + a sugar phosphate → a sugar + phosphate  (cytosol)
   Genes: (CBN77737.1) or (CBJ29285.1) or (CBJ29826.1) or (CBN75354.1) or (CBN78126.1) or (CBN76290.1) or (CBJ33036.1) or (CBJ26820.1) or (CBN74703.1) or (CBN75455.1) or (CBJ33016.1) or (CBN74499.1) or (CBN75635.1) or (CBN75910.1)

1158. tau-protein kinase (TAU-PROTEIN-KINASE-RXN)
   a tau protein + ATP ⇌ ADP + an O-phospho-tau protein  (cytosol)
   Genes: (CBJ25540.1) or (CBJ29899.1 and CBJ32372.1) or (CBN77669.1)

1159. TCM3
   diphosphate [cytosol] ⇌ diphosphate [mitochondrion]
   Genes: CBN77419.1

1160. TCP26
   diphosphate [cytosol] ⇌ diphosphate [compartment p]
   Genes: CBN77419.1

1161. TCV3
   nitrate [cytosol] ⇌ nitrate [vacuole]
   Genes: CBJ31724.1 and CBJ31728.1 and CBJ31727.1 and CBJ31725.1

1162. TCX10
   diphosphate [cytosol] ⇌ diphosphate [compartment x]
   Genes: CBN77419.1

1163. PEROXISOMAL ABC TRANSPORTER 1 (TCX8)
   ATP [cytosol] ⇌ ATP [compartment x]
   Genes: (CBJ28568.1 and CBJ28571.1) or (CBN73796.1)

1164. 5,6,7,8-Tetrahydrofolate:NAD+ oxidoreductase (THFOR1), EC 1.5.1.3
   2 NADH + 2 H+ + folate → tetrahydropteroyl mono-L-glutamate + 2 NAD+  (cytosol)
   Genes: CBN76613.1

1165. 5,6,7,8-Tetrahydrofolate:NADP+ oxidoreductase (THFOR2), EC 1.5.1.3
   2 NADPH + 2 H+ + folate → tetrahydropteroyl mono-L-glutamate + 2 NADP+  (cytosol)
   Genes: CBN76613.1

1166. thiol oxidase (THIOL-OXIDASE-RXN)
   2 R'C(R)SH + oxygen → hydrogen peroxide + R'C(R)S-S(R)CR'  (cytosol)
   Genes: (CBN79383.1) or (CBJ27275.1) or (CBN78223.1)

1167. Sodium:proton antiport (TRANS-RXN-101)
   Na+ [cytosol] + H+ [extracellular] → Na+ [extracellular] + H+ [cytosol]
   Genes: CBN79945.1

1168. potassium-transporting ATPase (TRANS-RXN-2)
   ATP [cytosol] + H2O [cytosol] + K+ [extracellular] → K+ [cytosol] + ADP [cytosol] + H+ [cytosol] + phosphate [cytosol]
   Genes: (CBJ25862.1) or (CBN74473.1) or (CBN74474.1)

1169. D-galactose transport in via proton symport (TRANS-RXN-21)
   H+ [extracellular] + Galactose [extracellular] → H+ [cytosol] + Galactose [cytosol]
   Genes: CBN77210.1

1170. multidrug ABC exporter (TRANS-RXN-311)
   a drug [cytosol] + ATP [cytosol] + H2O [cytosol] → a drug [extracellular] + ADP [cytosol] + phosphate [cytosol]
   Genes: (CBN77892.1) or (CBJ31189.1) or (CBN76550.1) or (CBN76558.1) or (CBN77890.1) or (CBN77892.1) or (CBN73796.1) or (CBJ28568.1 and CBJ28571.1)

1171. Putrescine transport in via proton symport (TRANS-RXN-69)
   putrescine [extracellular] + H+ [extracellular] → H+ [cytosol] + putrescine [cytosol]
   Genes: CBJ26061.1

1172. Urea transport via facilitate diffusion (TRANS-RXN0-460)
   urea [cytosol] ⇌ urea [extracellular]
   Genes: CBJ28389.1

1173. phosphate transport via diffusion (extracellular to periplasm) (TRANS-RXN0-470)
   phosphate [cytosol] → phosphate [extracellular]
   Genes: (CBJ33037.1 and CBJ32177.1 and CBJ33038.1) or (CBN77419.1)

1174. long-chain fatty acid-CoA ligase (TRANS-RXN0-623)
   H+ [extracellular] + a 2,3,4-saturated fatty acid [extracellular] + ATP [cytosol] + CoA [cytosol] → diphosphate [cytosol] + a 2,3,4-saturated fatty acyl CoA [cytosol] + H+ [cytosol] + AMP [cytosol]
   Genes: (CBN78354.1) or (CBJ27350.1) or (CBJ33606.1) or (CBJ32561.1) or (CBJ33608.1)

1175. pseudouridine synthase (TRNA-PSEUDOURIDINE-SYNTHASE-I-RXN)
   a uridine38-40 in tRNA → a pseudouridine38-40 in tRNA  (cytosol)
   Genes: (CBN79138.1) or (CBN75848.1) or (CBN79948.1) or (CBJ28644.1) or (CBN76557.1) or (CBJ29939.1) or (CBN73915.1) or (CBJ27759.1) or (CBJ26256.1) or (CBN77710.1) or (CBJ30580.1) or (CBN77595.1) or (CBJ32039.1) or (CBN78481.1) or (CBJ27880.1) or (CBJ27153.1) or (CBJ31003.1) or (CBN76636.1) or (CBJ48905.1) or (CBN75829.1) or (CBN79794.1) or (CBN75013.1) or (CBJ31789.1) or (CBJ30337.1) or (CBN78603.1) or (CBJ32590.1) or (CBN74013.1)

1176. UDPglucose:D-glucose-6-phosphate 1-alpha-D-glucosyltransferase, nucleus (UG6PGTn), EC 2.4.1.15
   α-D-glucose 6-phosphate + UDP-α-D-glucose → α,α-trehalose 6-phosphate + H+ + UDP  (nucleus)
   Genes: CBJ29609.1

1177. UTP:UTP-monosaccharide-1-phosphate uridylyltransferase (UMPU), EC 2.7.7.37
   UDP + β-L-arabinose 1-phosphate + H+ → phosphate + UDP-L-arabinose  (cytosol)
   Genes: CBN79565.1

1178. aryl hydrocarbon hydroxylase (UNSPECIFIC-MONOOXYGENASE-RXN)
   a reduced [NADPH-hemoprotein reductase] + an organic molecule + oxygen → an oxidized [NADPH-hemoprotein reductase] + an alcohol + H2O  (cytosol)
   Genes: (CBJ27249.1) or (CBN79213.1) or (CBN74164.1) or (CBJ25758.1) or (CBJ48571.1) or (CBJ28407.1) or (CBN78790.1) or (CBJ27248.1) or (CBJ32738.1)

1179. GTP:uridine 5'-phosphotransferase (URKI-RXN)
   GTP + uridine → H+ + UMP + GDP  (cytosol)
   Genes: (CBN77850.1) or (CBN78958.1) or (CBJ29918.1) or (CBN75727.1)

1180. xanthine dehydrogenase (XANDH)
   hypoxanthine + H2O + NAD+ → xanthine + NADH + H+  (cytosol)
   Genes: CBJ27196.1 and CBJ27195.1

1181. xanthine dehydrogenase (XNDH)
   xanthine + NAD+ + H2O → H+ + urate + NADH  (cytosol)
   Genes: CBJ27196.1 and CBJ27195.1

1182. linoleoyl-CoA synthase (llcoas)
   α-linolenate + ATP + CoA → diphosphate + H+ + AMP + α-linolenoyl-CoA  (chloroplast)
   Genes: (CBJ27350.1) or (CBJ33608.1) or (CBJ27533.1)

1183. protein serine/threonine/tyrosine kinase (2.7.10.1-RXN)
   ATP + a [protein]-L-tyrosine → a [protein]-L-tyrosine phosphate + H+ + ADP  (cytosol)
   Genes: (CBN75891.1) or (CBN74341.1) or (CBJ26782.1) or (CBJ31515.1) or (CBJ26207.1 and CBN75740.1 and CBJ25713.1 and CBJ32850.1 and CBN74851.1 and CBJ32852.1 and CBJ25715.1 and CBJ25655.1 and CBJ25719.1) or (CBJ31741.1 and CBJ30511.1 and CBJ31695.1) or (CBJ27193.1) or (CBJ29434.1) or (CBJ30676.1) or (CBN78441.1) or (CBJ26299.1) or (CBJ29138.1) or (CBJ34126.1) or (CBJ34126.1) or (CBJ30261.1) or (CBJ30019.1) or (CBN78311.1) or (CBJ30433.1) or (CBN75101.1) or (CBJ27247.1) or (CBN73869.1) or (CBJ30969.1) or (CBN74610.1) or (CBJ33486.1) or (CBN77120.1) or (CBN76032.1) or (CBN77696.1) or (CBJ30472.1) or (CBJ26105.1) or (CBJ34126.1) or (CBN77376.1) or (CBJ27426.1) or (CBJ31415.1) or (CBJ26035.1) or (CBJ48974.1) or (CBJ30731.1) or (CBJ29033.1) or (CBJ27934.1)

1184. protein-tyrosine phosphatase (PROTEIN-TYROSINE-PHOSPHATASE-RXN)
   H2O + a [protein]-L-tyrosine phosphate → phosphate + a [protein]-L-tyrosine  (cytosol)
   Genes: (CBJ29405.1) or (CBJ31357.1) or (CBJ48410.1) or (CBN73874.1) or (CBJ30081.1) or (CBJ25773.1) or (CBN75524.1) or (CBN74838.1) or (CBN80064.1) or (CBN79642.1) or (CBN77571.1) or (CBJ29179.1) or (CBJ29564.1) or (CBJ49043.1) or (CBJ33329.1) or (CBJ27383.1) or (CBJ28904.1) or (CBJ28821.1) or (CBN79977.1) or (CBN78941.1) or (CBN76125.1) or (CBJ26669.1) or (CBJ29025.1) or (CBJ31448.1) or (CBJ26526.1) or (CBJ31334.1) or (CBN76897.1) or (CBJ29715.1) or (CBN77430.1) or (CBJ48747.1) or (CBN74301.1) or (CBJ28195.1)

1185. pyruvate dehydrogenase kinase (2.7.11.2-RXN)
   ATP + a [pyruvate dehydrogenase E1 α subunit]-L-serine → ADP + a [pyruvate dehydrogenase E1 α subunit]-L-serine phosphate + H+  (cytosol)
   Genes: (CBN79619.1) or (CBJ48308.1) or (CBJ33452.1) or (CBJ48758.1) or (CBN79650.1)

1186. [pyruvate dehydrogenase (acetyl-transferring)]-phosphatase (3.1.3.43-RXN)
   a [pyruvate dehydrogenase E1 α subunit]-L-serine phosphate + H2O → a [pyruvate dehydrogenase E1 α subunit]-L-serine + phosphate  (cytosol)
   Genes: CBJ29176.1

1187. GTP:AMP phosphotransferase (2.7.4.10-RXN)
   AMP + a nucleoside triphosphate ⇌ ADP + a nucleoside diphosphate  (cytosol)
   Genes: CBJ28100.1

1188. polynucleotide phosphorylase (2.7.7.8-RXN)
   phosphate + a single-stranded RNA ⇌ a single-stranded RNA + a nucleoside diphosphate  (cytosol)
   Genes: (CBJ30476.1) or (CBN75793.1)

1189. nucleoside diphosphate kinase (NUCLEOSIDE-DIP-KIN-RXN)
   a nucleoside diphosphate + ATP → a nucleoside triphosphate + ADP  (cytosol)
   Genes: (CBJ48918.1) or (CBJ27459.1) or (CBJ49264.1) or (CBJ28342.1) or (CBJ48641.1) or (CBN75928.1) or (CBJ30430.1) or (CBJ48710.1) or (CBJ29920.1)